One subsystem of SRR9205966.asm1 (Gibbons-Lab/2021_microbiome_course_data), a genome-scale metabolic model of an organism or community that the file does not name: 8 reactions and 1 gene.
The model file names no subsystems; reactions are grouped by the subsystem or pathway that their identifiers have in BiGG, VMH, KEGG or MetaCyc, so a group may be only a fragment of its pathway.

1. NADH hydratase
   H2O + NADH -> (R)-NADHX  (cytosol)
   Genes: k141_31_28 (can also be spontaneous)

2. NADHX epimerase
   Adenosine 5'-(3-{5-[(2S)-5-carbamoyl-2-hydroxy-3,4-dihydropyridin-1-yl]-5-deoxy-?-D-ribofuranosyl} dihydrogen diphosphate) <-> (R)-NADHX  (cytosol)

3. NADH hydratase
   H2O + NADH -> Adenosine 5'-(3-{5-[(2S)-5-carbamoyl-2-hydroxy-3,4-dihydropyridin-1-yl]-5-deoxy-?-D-ribofuranosyl} dihydrogen diphosphate)  (cytosol)
   Genes: k141_31_28 (can also be spontaneous)

4. NADHX dehydratase
   ADP + Adenosine 5'-(3-{5-[(2S)-5-carbamoyl-2-hydroxy-3,4-dihydropyridin-1-yl]-5-deoxy-?-D-ribofuranosyl} dihydrogen diphosphate) -> AMP + H+ + NADH + Phosphate  (cytosol)

5. NADPH hydratase
   H2O + NADPH -> (R)-NADPHX  (cytosol)
   Genes: k141_31_28 (can also be spontaneous)

6. NADPHX epimerase
   (R)-NADPHX <-> (S)-NADPHX  (cytosol)

7. NADPHX dehydratase
   ADP + (S)-NADPHX -> AMP + H+ + NADPH + Phosphate  (cytosol)

8. NADPH hydratase
   H2O + NADPH -> (S)-NADPHX  (cytosol)
   Genes: k141_31_28 (can also be spontaneous)

Subsystem: Metabolite Repair